Gut microbiome atlas model msp_1787: Histidine metabolism
Organism: Prevotella salivae (metagenomic species pangenome msp_1787)
3 reactions.
The model file names no subsystems; reactions are grouped by the subsystem or pathway that their identifiers have in BiGG, VMH, KEGG or MetaCyc, so a group may be only a fragment of its pathway.

- H2O + L-histidinol-phosphate → Phosphate + H+ + L-Histidinol in the cytosol. L-Histidinol-phosphate phosphohydrolase (EC 3.1.3.15), no gene assigned.
- 2-Oxoglutarate + L-histidinol-phosphate ⇌ L-Glutamate + imidazole acetol-phosphate in the cytosol. 5-Amino-2-oxopentanoate:2-oxoglutarate aminotransferase (EC 2.6.1.9), no gene assigned.
- H2O + NAD + Imidazole acetaldehyde → NADH + 2 H+ + 4-Imidazoleacetate in the cytosol. Imidazole acetaldehyde:NAD+ oxidoreductase (EC 1.2.1.3), no gene assigned.